Inositol phosphate metabolism in Enterococcus faecalis ERV81
Subsystem of AGORA2 Enterococcus faecalis ERV81, a genome-scale metabolic model of Enterococcus faecalis ERV81, version 2.01. It holds 5 reactions and 5 genes.

reaction | equation | compartment | EC | gene rule | PMID
ATP:1D-Myo-Inositol-1, 3, 4, 6-Tetrakisphosphate 5-Phosphotransferase | ATP + myo-inositol 1,3,4,6-tetrakisphosphate(8-) → ADP + H+ + myo-inositol 1,3,4,5,6-pentakisphosphate(10-) | cytosol | 2.7.1.140 | WP_002369259.1 or HMPREF1341_RS17335 or HMPREF1341_RS06975 | -
Myo-Inositol 1-Phosphatase | H2O + 1D-myo-inositol 1-phosphate(2-) → myo-inositol + phosphate | cytosol | 3.1.3.25 | HMPREF1341_RS09610 | -
Myo-Inositol 3-Phosphatase | H2O + 1D-myo-inositol 3-phosphate(2-) → myo-inositol + phosphate | cytosol | 3.1.3.25 | HMPREF1341_RS09610 | -
Myo-Inositol 4-Phosphatase | H2O + 1D-myo-inositol 4-phosphate(2-) → myo-inositol + phosphate | cytosol | 3.1.3.25 | HMPREF1341_RS09610 | -
ATP:1-phosphatidyl-1D-myo-inositol-4-phosphate 5-phosphotransferase | ATP + 1-phosphatidyl-1D-myo-inositol 4-phosphate(3-) ⇌ ADP + H+ + phosphatidylinositol 4,5-bisphosphate | cytosol | - | WP_002357579.1 | -

Genes: WP_002369259.1, HMPREF1341_RS17335, HMPREF1341_RS06975, HMPREF1341_RS09610, WP_002357579.1